Nitrogen cycle - Neisseria brasiliensis
KEGG pathway nbl01310
Organism: Neisseria brasiliensis (Prokaryotes > Bacteria > Betaproteobacteria > Neisseria)
The steps and any description are KEGG's general ones. This genome's genes are matched to them by orthology.
Class: Pathway map

This map is essentially the same as map00910 Nitrogen metabolism, but an emphasis here is how chemical compounds are transformed as a biogeochemical cycle and how different microorganisms are involved in specific transformation processes represented by KEGG module M numbers. They include: nitrogen fixation of converting atmospheric nitrogen to ammonia by diazotrophs, such as Rhizobium and Klebsiella, nitrification or oxidation of ammonia to nitrite and nitrate by denitrifying bacteria, such as Nitrosospira, denitrification or reduction of nitrate ultimately to molecular nitrogen by denitrifying bacteria, such as Pseudomonas, dissimilatory nitrate reduction from nitrate to ammonia by many bacteria including Enterobacteria, and annamox or anaerobic ammonium oxidation for conversion of nitrite and ammonium ion directly to molecular nitrogen by certain Planctomycetota. In the nitrogen cycle, eukaryotes are involved only in the energy-consuming assimilatory nitrate reduction. More details of organism groups responsible for each transformation step can be viewed from Taxonomy mapping.

Denitrification, nitrate => nitrogen (module M00529, partly present):
1) Nitrate => Nitrite. Nitrite + Acceptor + H2O <=> Nitrate + Reduced acceptor (R00798, EC 1.7.99.-). Catalysed by nitrate reductase / nitrite oxidoreductase, alpha subunit: GJV52_08995; nitrate reductase / nitrite oxidoreductase, beta subunit: narH (GJV52_08990); nitrate reductase gamma subunit: narI (GJV52_08980).
2) Nitrite => Nitric oxide. Nitric oxide + H2O + Ferricytochrome c <=> Nitrite + Ferrocytochrome c + H+ (R00783, EC 1.7.2.1). Catalysed by nitrite reductase (NO-forming): nirK (GJV52_08650). Alternatively: Nitric oxide + H2O + Oxidized azurin <=> Nitrite + Reduced azurin + H+ (R00785, EC 1.7.2.1). Catalysed by nitrite reductase (NO-forming): nirK.
3) Nitric oxide => Nitrous oxide. 2 Nitric oxide + 2 Ferrocytochrome c + 2 H+ <=> Nitrous oxide + 2 Ferricytochrome c + H2O (R00294, EC 1.7.2.5). Catalysed by nitric oxide reductase subunit B: GJV52_08645.
4) Nitrous oxide => Nitrogen. Nitrogen + 2 Ferricytochrome c + H2O <=> Nitrous oxide + 2 Ferrocytochrome c + 2 H+ (R02804, EC 1.7.2.4). Catalysed by nitrous-oxide reductase: nosZ (GJV52_02225).

Further reactions:
Nitrate => Nitrite. Nitrate + Hydroquinone <=> Nitrite + Quinone + H2O (R09497, EC 1.7.5.1). Catalysed by nitrate reductase / nitrite oxidoreductase, alpha subunit: GJV52_08995; nitrate reductase / nitrite oxidoreductase, beta subunit: narH; nitrate reductase gamma subunit: narI.
